One subsystem of Path2Models BMID000000142032, a genome-scale metabolic model of Rhodobacter sphaeroides (strain ATCC 17025 / ATH 2.4.3): 33 reactions and 45 genes.
The model assigns no subsystems; reactions are grouped by the KEGG pathway of their KEGG reaction, so a group may be only a fragment of its pathway. Arrows are two-way because the pipeline did not curate directions.

1. L-serine hydro-lyase [adding 1-C-(indol-3-yl)glycerol 3-phosphate; L-tryptophan and glyceraldehyde-3-phosphate-forming], EC 4.2.1.20
   H2O + D-glyceraldehyde 3-phosphate + L-tryptophan zwitterion <=> L-serine + (1S,2R)-1-C-(indol-3-yl)glycerol 3-phosphate(2-)  (intracellular)
   Genes: Rsph17025_0349 or Rsph17025_2965 or Rsph17025_3887 or MetaCyc_GHE1_1201_MONOMER or MetaCyc_GHE1_1678_MONOMER or MetaCyc_GHE1_4292_MONOMER

2. (1S,2R)-1-C-(indol-3-yl)glycerol 3-phosphate D-glyceraldehyde-3-phosphate-lyase, EC 4.1.2.8, 4.2.1.20
   indole + D-glyceraldehyde 3-phosphate <=> (1S,2R)-1-C-(indol-3-yl)glycerol 3-phosphate(2-)  (intracellular)
   Genes: Rsph17025_0349 or MetaCyc_GHE1_1678_MONOMER

3. 1-(2-Carboxyphenylamino)-1-deoxy-D-ribulose-5-phosphate carboxy-lyase(cyclizing), EC 4.1.1.48
   H(+) + 1-(2-carboxylatophenylamino)-1-deoxy-D-ribulose 5-phosphate(3-) <=> CO(2) + H2O + (1S,2R)-1-C-(indol-3-yl)glycerol 3-phosphate(2-)  (intracellular)
   Genes: Rsph17025_3097 or MetaCyc_GHE1_4423_MONOMER

4. prephenate hydro-lyase (decarboxylating; phenylpyruvate-forming), EC 1.3.1.12, 4.2.1.51, 4.2.1.91
   H(+) + prephenate <=> CO(2) + H2O + keto-phenylpyruvate  (intracellular)
   Genes: Rsph17025_0524 or MetaCyc_GHE1_1853_MONOMER

5. L-arogenate hydro-lyase (decarboxylating; L-phenylalanine-forming), EC 4.2.1.51, 4.2.1.91
   H(+) + L-arogenate(1-) <=> CO(2) + H2O + L-phenylalanine  (intracellular)
   Genes: Rsph17025_0524

6. Prephenate:NAD+ oxidoreductase(decarboxylating), EC 1.3.1.12, 1.3.1.43, 1.3.1.52
   prephenate + NAD(+) <=> NADH(2-) + CO(2) + 3-(4-hydroxyphenyl)pyruvate  (intracellular)
   Genes: Rsph17025_2212 or MetaCyc_GHE1_3539_MONOMER

7. L-tyrosine:2-oxoglutarate aminotransferase, EC 2.6.1.1, 2.6.1.5, 2.6.1.57, 2.6.1.9
   2-oxoglutarate + L-tyrosine zwitterion <=> 3-(4-hydroxyphenyl)pyruvate + L-glutamate  (intracellular)
   Genes: Rsph17025_0412 or Rsph17025_2058 or Rsph17025_2213 or Rsph17025_3083 or Rsph17025_0121 or MetaCyc_GHE1_1451_MONOMER

8. Prephenate:NADP+ oxidoreductase(decarboxylating), EC 1.3.1.13, 1.3.1.43
   CO(2) + 3-(4-hydroxyphenyl)pyruvate + NADPH <=> NADP(+) + prephenate  (intracellular)
   Genes: Rsph17025_2212

9. Shikimate:NADP+ 3-oxidoreductase, EC 1.1.1.25, 1.1.1.282
   H(+) + NADPH + 3-Dehydroshikimate <=> NADP(+) + shikimate  (intracellular)
   Genes: Rsph17025_2671 or MetaCyc_GHE1_3998_MONOMER

10. L-arogenate:NADP+ oxidoreductase, EC 1.3.1.43, 1.3.1.78, 1.3.1.79
   CO(2) + NADPH + L-tyrosine zwitterion <=> NADP(+) + L-arogenate(1-)  (intracellular)
   Genes: Rsph17025_2212

11. L-arogenate:2-oxoglutarate aminotransferase, EC 2.6.1.57, 2.6.1.78
   oxaloacetate + L-arogenate(1-) <=> L-aspartate(1-) + prephenate  (intracellular)
   Genes: Rsph17025_0121

12. Chorismate pyruvatemutase, EC 5.4.99.5
   chorismate(2-) <=> prephenate  (intracellular)
   Genes: Rsph17025_0180 or MetaCyc_GHE1_1899_MONOMER or MetaCyc_GHE1_1510_MONOMER

13. L-arogenate:2-oxoglutarate aminotransferase, EC 2.6.1.79
   2-oxoglutarate + L-arogenate(1-) <=> prephenate + L-glutamate  (intracellular)
   Genes: Rsph17025_0121

14. L-Phenylalanine:2-oxoglutarate aminotransferase, EC 2.6.1.1, 2.6.1.24, 2.6.1.42, 2.6.1.5, 2.6.1.57, 2.6.1.58, 2.6.1.60, 2.6.1.7, 2.6.1.9
   2-oxoglutarate + L-phenylalanine <=> keto-phenylpyruvate + L-glutamate  (intracellular)
   Genes: Rsph17025_0121 or Rsph17025_2213 or Rsph17025_3083 or Rsph17025_0412 or Rsph17025_2058 or MetaCyc_GHE1_1741_MONOMER or MetaCyc_GHE1_3387_MONOMER or MetaCyc_GHE1_1451_MONOMER

15. Chorismate pyruvate-lyase (amino-accepting), EC 4.1.3.27
   H(+) + anthranilate + pyruvate + L-glutamate <=> chorismate(2-) + L-glutamine zwitterion  (intracellular)
   Genes: Rsph17025_3099 or Rsph17025_3101 or MetaCyc_GHE1_4427_MONOMER

16. 5-O-(1-Carboxyvinyl)-3-phosphoshikimate phosphate-lyase (chorismate-forming), EC 4.2.3.5
   chorismate(2-) + phosphate <=> 5-O-(1-carboxylatovinyl)-3-phosphonatoshikimate  (intracellular)
   Genes: Rsph17025_2797 or MetaCyc_GHE1_4124_MONOMER

17. Phosphoenolpyruvate:3-phosphoshikimate 5-O-(1-carboxyvinyl)-transferase, EC 2.5.1.19
   3-phosphoshikimate + phosphoenolpyruvate <=> 5-O-(1-carboxylatovinyl)-3-phosphonatoshikimate + phosphate  (intracellular)
   Genes: Rsph17025_3880 or MetaCyc_GHE1_1194_MONOMER

18. chorismate pyruvate-lyase (amino-accepting; anthranilate-forming), EC 4.1.3.27
   H(+) + anthranilate + H2O + pyruvate <=> NH4(+) + chorismate(2-)  (intracellular)
   Genes: Rsph17025_3099 or Rsph17025_3101

19. L-phenylalanine:NAD+ oxidoreductase (deaminating), EC 1.4.1.20, 1.4.1.9
   H2O + NAD(+) + L-phenylalanine <=> H(+) + NADH(2-) + NH4(+) + keto-phenylpyruvate  (intracellular)
   Genes: Rsph17025_0121 or Rsph17025_0412 or Rsph17025_2058 or Rsph17025_2213 or Rsph17025_3083

20. L-arogenate:NAD+ oxidoreductase, EC 1.3.1.43, 1.3.1.79
   NADH(2-) + CO(2) + L-tyrosine zwitterion <=> L-arogenate(1-) + NAD(+)  (intracellular)
   Genes: Rsph17025_2212

21. shikimate:NAD+ 3-oxidoreductase, EC 1.1.1.-, 1.1.1.25, 1.1.1.282
   H(+) + NADH(2-) + 3-Dehydroshikimate <=> shikimate + NAD(+)  (intracellular)
   Genes: Rsph17025_2671

22. ATP:shikimate 3-phosphotransferase, EC 2.7.1.71
   H(+) + 3-phosphoshikimate + ADP <=> ATP + shikimate  (intracellular)
   Genes: Rsph17025_1529 or MetaCyc_GHE1_2856_MONOMER

23. Shikimate:pyrroloquinoline-quinone 3-oxidoreductase, EC 1.1.5.8, 1.1.99.25
   3-Dehydroshikimate + pyrroloquinoline quinol(3-) <=> pyrroloquinoline quinone + shikimate  (intracellular)
   Genes: Rsph17025_2671

24. L-Phenylalanine:oxygen oxidoreductase (deaminating), EC 1.4.3.2
   H2O + dioxygen + L-phenylalanine <=> NH4(+) + keto-phenylpyruvate + hydrogen peroxide  (intracellular)
   Genes: Rsph17025_0121 or Rsph17025_0412 or Rsph17025_2058 or Rsph17025_2213 or Rsph17025_3083

25. L-Tyrosine:oxygen oxidoreductase (deaminating), EC 1.4.3.2
   H(+) + H2O + dioxygen + L-tyrosine zwitterion <=> H(+) + NH4(+) + 3-(4-hydroxyphenyl)pyruvate + hydrogen peroxide  (intracellular)
   Genes: Rsph17025_0121 or Rsph17025_0412 or Rsph17025_2058 or Rsph17025_2213 or Rsph17025_3083

26. L-tyrosine:pyruvate aminotransferase, EC 2.6.1.58
   pyruvate + L-tyrosine zwitterion <=> 3-(4-hydroxyphenyl)pyruvate + L-alanine zwitterion  (intracellular)
   Genes: Rsph17025_0121 or Rsph17025_0412 or Rsph17025_2058 or Rsph17025_2213 or Rsph17025_3083

27. L-phenylalanine:pyruvate aminotransferase, EC 2.6.1.58
   pyruvate + L-phenylalanine <=> keto-phenylpyruvate + L-alanine zwitterion  (intracellular)
   Genes: Rsph17025_0121 or Rsph17025_0412 or Rsph17025_2058 or Rsph17025_2213 or Rsph17025_3083

28. L-serine hydro-lyase (adding indole; L-tryptophan-forming), EC 4.2.1.122, 4.2.1.20
   H2O + L-tryptophan zwitterion <=> indole + L-serine  (intracellular)
   Genes: Rsph17025_2965 or Rsph17025_3887 or Rsph17025_0349 or MetaCyc_GHE1_1201_MONOMER

29. Phosphoenolpyruvate:D-erythrose-4-phosphate C-(1-carboxyvinyl)transferase (phosphate hydrolysing, 2-carboxy-2-oxoethyl-forming), EC 2.5.1.54, 4.1.2.15
   H2O + D-erythrose 4-phosphate(2-) + phosphoenolpyruvate <=> 7-phospho-2-dehydro-3-deoxy-D-arabino-heptonate + phosphate  (intracellular)
   Genes: Rsph17025_1101 or MetaCyc_GHE1_2429_MONOMER

30. 2-Dehydro-3-deoxy-D-arabino-heptonate 7-phosphate phosphate-lyase (cyclyzing), EC 4.2.3.4, 4.6.1.3
   (-)-3-dehydroquinate + phosphate <=> 7-phospho-2-dehydro-3-deoxy-D-arabino-heptonate  (intracellular)
   Genes: Rsph17025_1528 or MetaCyc_GHE1_2855_MONOMER

31. N-(5-Phospho-D-ribosyl)anthranilate:pyrophosphate phosphoribosyl-transferase, EC 2.4.2.18
   anthranilate + 5-phosphoribosyl diphosphate <=> diphosphate(3-) + N-(5-phosphonato-beta-D-ribosyl)anthranilate  (intracellular)
   Genes: Rsph17025_3098 or MetaCyc_GHE1_4425_MONOMER or MetaCyc_GHE1_4424_MONOMER

32. N-(5-Phospho-beta-D-ribosyl)anthranilate ketol-isomerase, EC 5.3.1.24
   N-(5-phosphonato-beta-D-ribosyl)anthranilate <=> 1-(2-carboxylatophenylamino)-1-deoxy-D-ribulose 5-phosphate(3-)  (intracellular)
   Genes: Rsph17025_3885 or MetaCyc_GHE1_1199_MONOMER

33. 3-Dehydroquinate hydro-lyase, EC 4.2.1.10
   H2O + 3-Dehydroshikimate <=> (-)-3-dehydroquinate  (intracellular)
   Genes: Rsph17025_3145 or MetaCyc_GHE1_459_MONOMER

Genes: Rsph17025_0349, Rsph17025_2965, Rsph17025_3887, MetaCyc_GHE1_1201_MONOMER, MetaCyc_GHE1_1678_MONOMER, MetaCyc_GHE1_4292_MONOMER, Rsph17025_0412, Rsph17025_2058, Rsph17025_2213, Rsph17025_3083, Rsph17025_0121, MetaCyc_GHE1_1451_MONOMER, MetaCyc_GHE1_1741_MONOMER, MetaCyc_GHE1_3387_MONOMER, Rsph17025_1101, MetaCyc_GHE1_2429_MONOMER, Rsph17025_2797, MetaCyc_GHE1_4124_MONOMER, Rsph17025_3097, MetaCyc_GHE1_4423_MONOMER, Rsph17025_3885, MetaCyc_GHE1_1199_MONOMER, Rsph17025_3098, MetaCyc_GHE1_4425_MONOMER, MetaCyc_GHE1_4424_MONOMER, Rsph17025_3099, Rsph17025_3101, MetaCyc_GHE1_4427_MONOMER, Rsph17025_0180, MetaCyc_GHE1_1899_MONOMER, MetaCyc_GHE1_1510_MONOMER, Rsph17025_0524, MetaCyc_GHE1_1853_MONOMER, Rsph17025_2212, MetaCyc_GHE1_3539_MONOMER, Rsph17025_3880, MetaCyc_GHE1_1194_MONOMER, Rsph17025_1529, MetaCyc_GHE1_2856_MONOMER, Rsph17025_2671, MetaCyc_GHE1_3998_MONOMER, Rsph17025_3145, MetaCyc_GHE1_459_MONOMER, Rsph17025_1528, MetaCyc_GHE1_2855_MONOMER

Subsystem: Phenylalanine, tyrosine and tryptophan biosynthesis